Yoonia_vestfoldensis (zimmermann-kogadeeva-group/Practical_Metabolic_modelling): Arginine and proline metabolism
Organism: Yoonia vestfoldensis
42 reactions and 35 genes.
The model file names no subsystems; reactions are grouped by the subsystem or pathway that their identifiers have in BiGG, VMH, KEGG or MetaCyc, so a group may be only a fragment of its pathway.

1. Acetylornithine deacetylase, EC 3.5.1.14, 3.5.1.16
   N2-Acetyl-L-ornithine + H2O → Acetate + Ornithine  (cytosol)
   Genes: 314232_SAMN02436109_GCA_000152785_01047 or 314232_SAMN02436109_GCA_000152785_01229 or 314232_SAMN02436109_GCA_000152785_02287
   Rhea 15941, 15942; KEGG R00669; MetaNetX MNXR95377

2. Ornithine carbamoyltransferase, EC 2.1.3.3
   Carbamoyl phosphate + Ornithine ⇌ L-Citrulline + H+ + Phosphate  (cytosol)
   Genes: 314232_SAMN02436109_GCA_000152785_01855
   Rhea 19513, 19514; KEGG R01398; MetaNetX MNXR102137

3. Argininosuccinate synthase, EC 6.3.4.5
   L-Aspartate + ATP + L-Citrulline → AMP + N(omega)-(L-Arginino)succinate + H+ + Diphosphate  (cytosol)
   Genes: 314232_SAMN02436109_GCA_000152785_02315
   Rhea 10932, 10933; KEGG R01954; MetaNetX MNXR138060

4. Argininosuccinate lyase, EC 4.3.2.1
   N(omega)-(L-Arginino)succinate ⇌ L-Arginine + Fumarate  (cytosol)
   Genes: 314232_SAMN02436109_GCA_000152785_02820
   Rhea 24020, 24021; KEGG R01086; MetaNetX MNXR138059

5. Arginine decarboxylase, EC 4.1.1.19
   L-Arginine + H+ → Agmatine + CO2  (cytosol)
   Rhea 17641, 17642; KEGG R00566; MetaNetX MNXR95940

6. Agmatinase, EC 3.5.3.11
   Agmatine + H2O → Putrescine + Urea  (cytosol)
   Genes: 314232_SAMN02436109_GCA_000152785_01046
   Rhea 13929, 13930; KEGG R01157; MetaNetX MNXR95554

7. Putrescine acetyltransferase, EC 2.3.1.57
   Acetyl-CoA + Putrescine → N Acetylputrescine + CoA + H+  (cytosol)
   Genes: 314232_SAMN02436109_GCA_000152785_02787
   Rhea 25181, 25182; KEGG R01154; MetaNetX MNXR103335

8. N acetylputrescine oxygen oxireductase  deaminating, EC 1.4.3.4
   N Acetylputrescine + H2O + O2 → Hydrogen peroxide + N4 Acetylaminobutanal + Ammonium  (cytosol)
   Genes: 314232_SAMN02436109_GCA_000152785_02845
   KEGG R04025; MetaNetX MNXR95900

9. N4 AcetylaminobutanalNAD oxidoreductase, EC 1.2.1.3
   H2O + N4 Acetylaminobutanal + NAD+ → 4 Acetamidobutanoate + 2 H+ + NADH  (cytosol)
   Genes: 314232_SAMN02436109_GCA_000152785_00721 or 314232_SAMN02436109_GCA_000152785_01945 or 314232_SAMN02436109_GCA_000152785_02019 or 314232_SAMN02436109_GCA_000152785_02402
   Rhea 31231, 31232; KEGG R05050; MetaNetX MNXR101805

10. Putrescine Transaminase, EC 2.6.1.29, 2.6.1.82
   2-Oxoglutarate + Putrescine → 4-Aminobutanal + L-Glutamate  (cytosol)
   Genes: 314232_SAMN02436109_GCA_000152785_00120
   Rhea 23816, 23817; KEGG R01155; MetaNetX MNXR103337

11. Aminobutyraldehyde dehydrogenase, EC 1.2.1.-, 1.2.1.19, 1.2.1.3
   4-Aminobutanal + H2O + NAD+ → 4-Aminobutanoate + 2 H+ + NADH  (cytosol)
   Genes: 314232_SAMN02436109_GCA_000152785_00721 or 314232_SAMN02436109_GCA_000152785_01945 or 314232_SAMN02436109_GCA_000152785_02019 or 314232_SAMN02436109_GCA_000152785_02402 or 314232_SAMN02436109_GCA_000152785_02464
   Rhea 19105, 19106; KEGG R02549; MetaNetX MNXR95191

12. 4-aminobutyrate transaminase, EC 2.6.1.19
   4-Aminobutanoate + 2-Oxoglutarate → L-Glutamate + Succinic semialdehyde  (cytosol)
   Genes: 314232_SAMN02436109_GCA_000152785_01856
   Rhea 23352, 23353; KEGG R01648; MetaNetX MNXR95186

13. N-acetylglutamate synthase, EC 2.3.1.1
   Acetyl-CoA + L-Glutamate → N-Acetyl-L-glutamate + CoA + H+  (cytosol)
   Genes: 314232_SAMN02436109_GCA_000152785_01634 or 314232_SAMN02436109_GCA_000152785_02287
   Rhea 24292, 24293; KEGG R00259; MetaNetX MNXR95259

14. Acetylglutamate kinase, EC 2.7.2.8
   N-Acetyl-L-glutamate + ATP → N-Acetyl-L-glutamyl 5-phosphate + ADP  (cytosol)
   Genes: 314232_SAMN02436109_GCA_000152785_02656
   Rhea 14629, 14630; KEGG R02649; MetaNetX MNXR95256

15. N-acetyl-g-glutamyl-phosphate reductase, EC 1.2.1.38
   N-Acetyl-L-glutamate 5-semialdehyde + NADP+ + Phosphate ⇌ N-Acetyl-L-glutamyl 5-phosphate + H+ + NADPH  (cytosol)
   Genes: 314232_SAMN02436109_GCA_000152785_00581
   Rhea 21588, 21589; KEGG R03443; MetaNetX MNXR95530

16. Acetylornithine transaminase, EC 2.6.1.11
   N2-Acetyl-L-ornithine + 2-Oxoglutarate ⇌ N-Acetyl-L-glutamate 5-semialdehyde + L-Glutamate  (cytosol)
   Genes: 314232_SAMN02436109_GCA_000152785_01856
   Rhea 18049, 18050; KEGG R02283; MetaNetX MNXR95388

17. Glutamate 5-kinase, EC 2.7.2.11
   ATP + L-Glutamate → ADP + L-Glutamate 5-phosphate  (cytosol)
   Genes: 314232_SAMN02436109_GCA_000152785_00864
   Rhea 14877, 14878; KEGG R00239; MetaNetX MNXR100277

18. Glutamate-5-semialdehyde dehydrogenase, EC 1.2.1.41
   L-Glutamate 5-phosphate + H+ + NADPH → L-Glutamate 5-semialdehyde + NADP+ + Phosphate  (cytosol)
   Genes: 314232_SAMN02436109_GCA_000152785_00865
   Rhea 19541, 19542; KEGG R03313; MetaNetX MNXR99896

19. Ornithine transaminase, EC 2.6.1.13
   2-Oxoglutarate + Ornithine ⇌ L-Glutamate 5-semialdehyde + L-Glutamate  (cytosol)
   Genes: 314232_SAMN02436109_GCA_000152785_01856
   Rhea 25160, 25161; KEGG R00667; MetaNetX MNXR102220

20. 2-keto-4-methylthiobutyrate transamination, EC 2.6.1.5, 2.6.1.57
   2-keto-4-methylthiobutyrate + L-Glutamate → 2-Oxoglutarate + L-Methionine  (cytosol)
   Rhea 25796, 25797; KEGG R07396; MetaNetX MNXR95923

21. L erythro 4 Hydroxyglutamate2 oxoglutarate aminotransferase, EC 2.6.1.23
   2-Oxoglutarate + L erythro 4 Hydroxyglutamate → 4 Hydroxy 2 oxoglutarate + L-Glutamate  (cytosol)
   Genes: 314232_SAMN02436109_GCA_000152785_00360
   MetaNetX MNXR97908

22. Succinate-semialdehyde dehydrogenase (NAD), EC 1.2.1.16, 1.2.1.24
   H2O + NAD+ + Succinic semialdehyde → 2 H+ + NADH + Succinate  (cytosol)
   Genes: 314232_SAMN02436109_GCA_000152785_00721 or 314232_SAMN02436109_GCA_000152785_02019 or 314232_SAMN02436109_GCA_000152785_02985
   Rhea 13217, 13218; KEGG R00713; MetaNetX MNXR104540

23. Succinate-semialdehyde dehydrogenase (NADP), EC 1.2.1.16, 1.2.1.79
   H2O + NADP+ + Succinic semialdehyde → 2 H+ + NADPH + Succinate  (cytosol)
   Genes: 314232_SAMN02436109_GCA_000152785_00721 or 314232_SAMN02436109_GCA_000152785_00738 or 314232_SAMN02436109_GCA_000152785_02019 or 314232_SAMN02436109_GCA_000152785_02464 or 314232_SAMN02436109_GCA_000152785_02985
   Rhea 13213, 13214; KEGG R00714; MetaNetX MNXR104541

24. Arginine racemase
   L-Arginine ⇌ D-Arginine  (cytosol)

25. L Arginine pyruvate transaminase, EC 2.6.1.84
   L-Arginine + Pyruvate ⇌ 2-Oxoarginine + L-Alanine  (cytosol)
   Genes: 314232_SAMN02436109_GCA_000152785_00186
   Rhea 13833, 13834; KEGG R08197; MetaNetX MNXR96038

26. Oxoarginine decarboxylase, EC 4.1.1.75
   2-Oxoarginine + H+ → CO2 + 4-Guanidinobutanal  (cytosol)
   Genes: 314232_SAMN02436109_GCA_000152785_00185
   Rhea 11340, 11341; KEGG R03178; MetaNetX MNXR102132

27. 4 Guanidinobutanoate, EC 1.2.1.54
   4-Guanidinobutanal + H2O + NAD+ → 4 Guanidinobutanoate + 2 H+ + NADH  (cytosol)
   Genes: 314232_SAMN02436109_GCA_000152785_02019
   Rhea 14381, 14382; KEGG R03177; MetaNetX MNXR100083

28. 4-Guanidinobutanoate amidinohydrolase, EC 3.5.3.7
   4 Guanidinobutanoate + H2O → 4-Aminobutanoate + Urea  (cytosol)
   Rhea 19501, 19502; KEGG R01990; MetaNetX MNXR100467

29. Ornithine cyclodeaminase, EC 4.3.1.12
   Ornithine ⇌ Ammonium + L-Proline  (cytosol)
   Genes: 314232_SAMN02436109_GCA_000152785_00908 or 314232_SAMN02436109_GCA_000152785_01938
   Rhea 24368, 24369; KEGG R00671; MetaNetX MNXR102218

30. Proline dehydrogenase, EC 1.5.-.-, 1.5.99.8
   FAD + L-Proline → 1-Pyrroline-5-carboxylate + FADH2 + H+  (cytosol)
   Genes: 314232_SAMN02436109_GCA_000152785_03015
   Rhea 26124, 26125; KEGG R10507; MetaNetX MNXR103187

31. 1-pyrroline-5-carboxylate dehydrogenase, EC 1.2.1.88, 1.5.1.12
   1-Pyrroline-5-carboxylate + 2 H2O + NAD+ → L-Glutamate + H+ + NADH  (cytosol)
   Genes: 314232_SAMN02436109_GCA_000152785_03015
   Rhea 16417, 16418; KEGG R00707; MetaNetX MNXR102301

32. Pyrroline-5-carboxylate reductase, EC 1.5.1.2
   1-Pyrroline-5-carboxylate + 2 H+ + NADPH → NADP+ + L-Proline  (cytosol)
   Genes: 314232_SAMN02436109_GCA_000152785_00357
   Rhea 14109, 14110; KEGG R01251; MetaNetX MNXR102302

33. Proline dehydrogenase (q8)
   L-Proline + Ubiquinone-8 → 1-Pyrroline-5-carboxylate + H+ + Ubiquinol-8  (cytosol)
   Genes: 314232_SAMN02436109_GCA_000152785_03015

34. Pyrroline-5-carboxylate reductase(nadh), EC 1.5.1.2, 1.5.99.8
   1-Pyrroline-5-carboxylate + 2 H+ + NADH → NAD+ + L-Proline  (cytosol)
   Genes: 314232_SAMN02436109_GCA_000152785_00357
   Rhea 14105, 14106; KEGG R01248; MetaNetX MNXR102303

35. PROR
   L-Proline ⇌ D-Proline + H+  (cytosol)
   Genes: 314232_SAMN02436109_GCA_000152785_01937

36. Aminopeptidase (pro-gly)
   H2O + L-Prolinylglycine → Glycine + L-Proline  (cytosol)
   Genes: 314232_SAMN02436109_GCA_000152785_01035 or 314232_SAMN02436109_GCA_000152785_02776
   Rhea 28799, 28800; MetaNetX MNXR95829

37. Carbamoyl-phosphate synthase (glutamine-hydrolysing), EC 6.3.5.5
   2 ATP + L-Glutamine + H2O + Bicarbonate → 2 ADP + Carbamoyl phosphate + L-Glutamate + 2 H+ + Phosphate  (cytosol)
   Genes: 314232_SAMN02436109_GCA_000152785_01375 or 314232_SAMN02436109_GCA_000152785_01876 or (314232_SAMN02436109_GCA_000152785_01375 and 314232_SAMN02436109_GCA_000152785_01876)
   Rhea 18633, 18634; KEGG R00575; MetaNetX MNXR96485

38. L hydroxyproline reductase  NADP, EC 1.5.1.12, 1.5.1.2
   L 1 Pyrroline 3 hydroxy 5 carboxylate + 2 H+ + NADPH ⇌ Trans 4 Hydroxy L proline + NADP+  (cytosol)
   KEGG R03293; MetaNetX MNXR100699

39. L-1-pyrroline-3-hydroxy-5-carboxylate dehydrogenase, EC 1.2.1.88, 1.5.1.12
   L 1 Pyrroline 3 hydroxy 5 carboxylate + 2 H2O + NAD+ → L erythro 4 Hydroxyglutamate + H+ + NADH  (cytosol)
   Genes: 314232_SAMN02436109_GCA_000152785_03015
   Rhea 31155, 31156; KEGG R04444; MetaNetX MNXR102616

40. PY5CCR
   L 1 Pyrroline 3 hydroxy 5 carboxylate + NADH + 2 H+ → Trans 4 Hydroxy L proline + NAD+  (cytosol)
   Genes: 314232_SAMN02436109_GCA_000152785_00357

41. PY5CCR2
   L 1 Pyrroline 3 hydroxy 5 carboxylate + NADPH + 2 H+ → Trans 4 Hydroxy L proline + NADP+  (cytosol)
   Genes: 314232_SAMN02436109_GCA_000152785_00357

42. PY5CDHE
   L 1 Pyrroline 3 hydroxy 5 carboxylate + 2 H2O + NADP+ → L erythro 4 Hydroxyglutamate + H+ + NADPH  (cytosol)
   Genes: 314232_SAMN02436109_GCA_000152785_03015